1033730.6 (emmamglass/ProbioticsAndWomensHealth): Propanoate metabolism
Organism: Aeromicrobium massiliense JC14
5 reactions and 11 genes.
The model file names no subsystems; reactions are grouped by the subsystem or pathway that their identifiers have in BiGG, VMH, KEGG or MetaCyc, so a group may be only a fragment of its pathway.
Identifiers like psee:FRP1_14360 are KEGG genes, often of other species, which seem to stand in for this genome's matching genes.

reaction | equation | compartment | EC | gene rule | PMID
rxn31866_c: (2S,3R)-3-Hydroxybutane-1,2,3-tricarboxylate pyruvate-lyase | Methylisocitrate <=> Pyruvate + Succinate | cytosol | 4.1.3.30 | psee:FRP1_14360 or cgv:CGLAU_02625 | -
rxn00258_c: Malonyl-Coa:Pyruvate Carboxytransferase | Pyruvate + Malonyl-CoA <=> Acetyl-CoA + Oxaloacetate | cytosol | 2.1.3.1 | bsol:FSW04_00200 | -
rxn35418_c: ATP:propanoate adenyltransferase | Propionate + ATP => Propionyladenylate + PPi | cytosol | 6.2.1.1, 6.2.1.17 | rch:RUM_09930 or tsc:TSC_c07440 or day:FV141_08670 or msv:Mesil_1587 or hyb:Q5W_03760 or aez:C3E78_01420 or mhd:Marky_1817 | -
rxn35424_c: Propionyladenylate:Coa Propionyltransferase | CoA + Propionyladenylate <=> AMP + H+ + Propionyl-CoA | cytosol | 6.2.1.1, 6.2.1.17 | rch:RUM_09930 or tsc:TSC_c07440 or day:FV141_08670 or msv:Mesil_1587 or hyb:Q5W_03760 or aez:C3E78_01420 or mhd:Marky_1817 | -
rxn00669_c: Propanoate:CoA ligase (ADP-forming) | Propionate + ATP + CoA <=> ADP + Phosphate + Propionyl-CoA | cytosol | 6.2.1.13 | tgg:A3K92_02225 | -

Genes: psee:FRP1_14360, cgv:CGLAU_02625, rch:RUM_09930, tsc:TSC_c07440, day:FV141_08670, msv:Mesil_1587, hyb:Q5W_03760, aez:C3E78_01420, mhd:Marky_1817, tgg:A3K92_02225, bsol:FSW04_00200